Methylglyoxal Metabolism in an organism or community that the file does not name
Subsystem of iECS88_1305 (pascalaldo/bigg_models_data), a genome-scale metabolic model of an organism or community that the file does not name. It holds 9 reactions and 8 genes.

reaction | equation | compartment | EC | gene rule | PMID
Aminoacetone:oxygen oxidoreductase(deaminating)(flavin-containing) | O2 + Aminoacetone + H2O → Methylglyoxal + Hydrogen peroxide + Ammonium | cytosol | 1.4.3.21, 1.4.3.4, 1.4.3.6 | - | -
aldose reductase (methylglyoxal) | Methylglyoxal + NADPH + H+ → Acetol + NADP+ | cytosol | 1.1.1, 1.1.1.- | ECS88_3392 or ECS88_0222 or ECS88_1834 or ECS88_3383 | -
glyoxalase III | Methylglyoxal + H2O → D-Lactate + H+ | cytosol | 4.2.1.130 | - | -
D-Lactaldehyde:NAD+ 1-oxidoreductase | Methylglyoxal + H+ + NADH → D-Lactaldehyde + NAD+ | cytosol | 1.1.1.78, 1.1.1.79 | ECS88_4401 | -
lacaldehyde reductase (R-propane-1,2-diol forming) | D-Lactaldehyde + H+ + NADH ⇌ NAD+ + (R)-Propane-1,2-diol | cytosol | 1.1.1.77 | - | -
L-Lactaldehyde:NADP+ 1-oxidoreductase | Methylglyoxal + NADPH + H+ → NADP+ + L-Lactaldehyde | cytosol | 1.1.1.283, 1.2.1.49 | - | -
lactoylglutathione lyase | Methylglyoxal + Reduced glutathione → (R)-S-Lactoylglutathione | cytosol | 4.4.1.5 | ECS88_1700 | -
hydroxyacylglutathione hydrolase | (R)-S-Lactoylglutathione + H2O → D-Lactate + Reduced glutathione + H+ | cytosol | 3.1.2.6 | ECS88_0227 | -
methylglyoxal synthase | Dihydroxyacetone phosphate → Phosphate + Methylglyoxal | cytosol | 4.2.3.3 | ECS88_0985 | -